Exchange and demand reactions in Streptococcus equi subsp. equi
Subsystem of 148942.549 (emmamglass/PATHGENN), a genome-scale metabolic model of Streptococcus equi subsp. equi. It holds 56 reactions.

Boundary reactions, extracellular, both ways: L-Alanine; L-Arginine; L-Asparagine; L-Aspartate; L-Cysteine; L-Glutamine; L-Glutamate; Glycine; L-Histidine; L-Isoleucine; L-Leucine; L-Lysine; L-Methionine; L-Phenylalanine; L-Proline; L-Serine; L-Threonine; L-Tryptophan; L-Tyrosine; L-Valine; D-Glucose; Co2+; Mn2+; Mg; Na+; Ca2+; Fe2+; K+; Cl-.

Boundary reactions, cytosol, both ways: L-Asparagine; Na+; N-Carbamoyl-L-aspartate; CELB; H2S2O3; L-Phenylalanine; L-Methionine S-oxide; Mg; L-Leucine; L-Threonine; Mn2+; Cys-Gly; L-2,4-Diaminobutyrate; L-Tryptophan; K+; L-Glutamine; Cl-; L-Lysine; Co2+; L-Histidine; L-Valine; L-Arginine; Fe2+; L-Proline; L-Isoleucine; Ca2+; L-Tyrosine.